One subsystem of Path2Models BMID000000140411, a genome-scale metabolic model of Treponema azotonutricium (strain ATCC BAA-888 / DSM 13862 / ZAS-9): 3 reactions and 6 genes.
The model assigns no subsystems; reactions are grouped by the KEGG pathway of their KEGG reaction, so a group may be only a fragment of its pathway. Arrows are two-way because the pipeline did not curate directions.

- H(+) + D-alanyl-D-alanine + ADP + phosphate <=> 2 D-alanine zwitterion + ATP in the intracellular. D-alanine:D-alanine ligase (ADP-forming) (EC 6.3.2.4), encoded by TREAZ_1902 or MetaCyc_GHPL_439_MONOMER.
- pyruvate + D-glutamate <=> D-alanine zwitterion + 2-oxoglutarate in the intracellular. D-Alanine:2-oxoglutarate aminotransferase (EC 2.6.1.21), encoded by TREAZ_0725 or MetaCyc_GHPL_1614_MONOMER.
- D-alanine zwitterion <=> L-alanine zwitterion in the intracellular. alanine racemase (EC 5.1.1.1), encoded by TREAZ_1390 or MetaCyc_GHPL_949_MONOMER.

Genes: TREAZ_1902, MetaCyc_GHPL_439_MONOMER, TREAZ_0725, MetaCyc_GHPL_1614_MONOMER, TREAZ_1390, MetaCyc_GHPL_949_MONOMER

Subsystem: D-Alanine metabolism